De Novo Triacylglycerol Biosynthesis TG(10:0/18:0/14:0) (SMP0026753, PW027628)

Organism: Homo sapiens
Category: Metabolic

Description
A triglyceride (TG, triacylglycerol, TAG, or triacylglyceride) is an ester derived from glycerol and three fatty acids. Triglycerides are the main constituents of body fat in humans and other animals, as well as vegetable fat. They are also present in the blood to enable the bidirectional transference of adipose fat and blood glucose from the liver, and are a major component of human skin oils. (Wikipedia) De novo biosynthesis of triglycerides is also known as the phosphatidic acid pathway, and it is mainly associated with the liver and adipose tissue. All membrane-localized enzymes are coloured dark green in the image. First, dihydroxyacetone phosphate (or glycerone phosphate) from glycolysis is used by the cytosolic enzyme glycerol-3-phosphate dehydrogenase [NAD(+)] to synthesize sn-glycerol 3-phosphate. Second, the mitochondrial outer membrane enzyme glycerol-3-phosphate acyltransferase esterifies an acyl-group to the sn-1 position of sn-glycerol 3-phosphate to form 1-acyl-sn-glycerol 3-phosphate (lysophosphatidic acid or LPA). The next three steps are localized to the endoplasmic reticulum membrane. The enzyme 1-acyl-sn-glycerol-3-phosphate acyltransferase converts LPA into phosphatidic acid (1,2-diacyl-sn-glycerol 3-phosphate) by esterifying an acyl-group to the sn-2 position of the glycerol backbone. Next, magnesium-dependent phosphatidate phosphatase catalyzes the conversion of phosphatidic acid into diacylglycerol. Last, the enzyme diacylglycerol O-acyltransferase synthesizes triacylglycerol from diacylglycerol and a fatty acyl-CoA.

Steps
1. NADH + Dihydroxyacetone phosphate + Hydrogen Ion => NAD + Glycerol 3-phosphate; catalysed by Glycerol-3-phosphate dehydrogenase [NAD(+)], cytoplasmic (GPD1)
2. Decanoyl-CoA + Glycerol 3-phosphate => Coenzyme A + LPA(10:0/0:0); catalysed by Glycerol-3-phosphate acyltransferase 1, mitochondrial (GPAM)
3. Stearoyl-CoA + LPA(10:0/0:0) => Coenzyme A + PA(10:0/18:0); catalysed by 1-acyl-sn-glycerol-3-phosphate acyltransferase alpha (AGPAT1)
4. Water + PA(10:0/18:0) => DG(10:0/18:0/0:0) + Phosphate; catalysed by Phosphatidate phosphatase LPIN1 (LPIN1)
5. DG(10:0/18:0/0:0) + Tetradecanoyl-CoA => Coenzyme A + TG(10:0/18:0/14:0); catalysed by Diacylglycerol O-acyltransferase 1 (DGAT1)

Linked pathways
Glycolysis via Dihydroxyacetone phosphate

Proteins
Glycerol-3-phosphate acyltransferase 1, mitochondrial (GPAM, Q9HCL2); Glycerol-3-phosphate dehydrogenase [NAD(+)], cytoplasmic (GPD1, P21695); 1-acyl-sn-glycerol-3-phosphate acyltransferase alpha (AGPAT1, Q99943); Diacylglycerol O-acyltransferase 1 (DGAT1, O75907); Phosphatidate phosphatase LPIN1 (LPIN1, Q14693)

Metabolites
Coenzyme A; DG(10:0/18:0/0:0); Decanoyl-CoA; Dihydroxyacetone phosphate; Glycerol 3-phosphate; Hydrogen Ion; LPA(10:0/0:0); NAD; NADH; PA(10:0/18:0); Phosphate; Stearoyl-CoA; TG(10:0/18:0/14:0); Tetradecanoyl-CoA; Water

References
PMID 18238778, PMID 21873652, PMID 16214399, PMID 8944226, PMID 24549054, PMID 7772607, PMID 14702039, PMID 17974005